Xylene degradation - Pseudarthrobacter sp. L1SW
KEGG pathway psls00622
Organism: Pseudarthrobacter sp. L1SW (Prokaryotes > Bacteria > Actinomycetota > Pseudarthrobacter)
Derived from the reference map by orthology, which does not show that the pathway is active here.
Only part of this genome's gene assignments is listed here.
Class: Metabolism > Xenobiotics biodegradation and metabolism

[Benzoate degradation, benzoate => catechol / methylbenzoate => methylcatechol (module M00551, complete in this genome)]
1) Benzoate => (1R,6S)-1,6-Dihydroxycyclohexa-2,4-diene-1-carboxylate. Benzoate + NADH + H+ + Oxygen <=> (1R,6S)-1,6-Dihydroxycyclohexa-2,4-diene-1-carboxylate + NAD+ (R05621, EC 1.14.12.10). Catalysed by benzoate/toluate 1,2-dioxygenase subunit alpha: benA (KTR40_17850); benzoate/toluate 1,2-dioxygenase subunit beta: benB (KTR40_17845).
2) (1R,6S)-1,6-Dihydroxycyclohexa-2,4-diene-1-carboxylate => Catechol. (1R,6S)-1,6-Dihydroxycyclohexa-2,4-diene-1-carboxylate + NAD+ <=> Catechol + NADH + CO2 + H+ (R00813, EC 1.3.1.25). Catalysed by dihydroxycyclohexadiene carboxylate dehydrogenase: KTR40_17835.
3) New starting compound: Toluate => cis-1,2-Dihydroxy-4-methylcyclohexa-3,5-diene-1-carboxylate. Toluate + Oxygen + NADH + H+ <=> cis-1,2-Dihydroxy-4-methylcyclohexa-3,5-diene-1-carboxylate + NAD+ (R05290, EC 1.14.12.-). Catalysed by benzoate/toluate 1,2-dioxygenase subunit alpha: benA; benzoate/toluate 1,2-dioxygenase subunit beta: benB.
4) cis-1,2-Dihydroxy-4-methylcyclohexa-3,5-diene-1-carboxylate => 4-Methylcatechol. cis-1,2-Dihydroxy-4-methylcyclohexa-3,5-diene-1-carboxylate + NAD+ <=> 4-Methylcatechol + CO2 + NADH + H+ (R05292, EC 1.3.1.67). Catalysed by dihydroxycyclohexadiene carboxylate dehydrogenase: KTR40_17835.
5) New starting compound: o-Toluate => 1,2-Dihydroxy-6-methylcyclohexa-3,5-dienecarboxylate. o-Toluate + Oxygen + NADH + H+ <=> 1,2-Dihydroxy-6-methylcyclohexa-3,5-dienecarboxylate + NAD+ (R05428, EC 1.14.12.-). Catalysed by benzoate/toluate 1,2-dioxygenase subunit alpha: benA; benzoate/toluate 1,2-dioxygenase subunit beta: benB.
6) 1,2-Dihydroxy-6-methylcyclohexa-3,5-dienecarboxylate => 2,3-Dihydroxytoluene. 1,2-Dihydroxy-6-methylcyclohexa-3,5-dienecarboxylate + NAD+ <=> 2,3-Dihydroxytoluene + NADH + CO2 + H+ (R05314, EC 1.3.1.68). Catalysed by dihydroxycyclohexadiene carboxylate dehydrogenase: KTR40_17835.
7) New starting compound: m-Methylbenzoate => 1,6-Dihydroxy-5-methylcyclohexa-2,4-dienecarboxylate. m-Methylbenzoate + NADH + Oxygen + H+ <=> 1,6-Dihydroxy-5-methylcyclohexa-2,4-dienecarboxylate + NAD+ (R05665, EC 1.14.12.-). Catalysed by benzoate/toluate 1,2-dioxygenase subunit alpha: benA; benzoate/toluate 1,2-dioxygenase subunit beta: benB.
8) 1,6-Dihydroxy-5-methylcyclohexa-2,4-dienecarboxylate => 2,3-Dihydroxytoluene. 1,6-Dihydroxy-5-methylcyclohexa-2,4-dienecarboxylate + NAD+ <=> 2,3-Dihydroxytoluene + CO2 + NADH + H+ (R05309, EC 1.3.1.-). Catalysed by dihydroxycyclohexadiene carboxylate dehydrogenase: KTR40_17835.

[Further reactions]
* 2-Hydroxy-2,4-pentadienoate => 4-Hydroxy-2-oxopentanoate. 2-Hydroxy-2,4-pentadienoate + H2O <=> 4-Hydroxy-2-oxopentanoate (R02601, EC 4.2.1.80). Catalysed by 2-keto-4-pentenoate hydratase: KTR40_08335.
* 4-Hydroxy-2-oxopentanoate => Pyruvate + Acetaldehyde. Acetaldehyde + Pyruvate <=> 4-Hydroxy-2-oxopentanoate (R00750, EC 4.1.3.39). Catalysed by 4-hydroxy 2-oxovalerate aldolase: dmpG (KTR40_08345).
* Acetaldehyde <=> Acetyl-CoA. Acetaldehyde + CoA + NAD+ <=> Acetyl-CoA + NADH + H+ (R00228, EC 1.2.1.10). Catalysed by acetaldehyde dehydrogenase: KTR40_08340.
* 4-Methylcatechol => 2-Hydroxy-5-methyl-cis,cis-muconic semialdehyde. 4-Methylcatechol + Oxygen <=> 2-Hydroxy-5-methyl-cis,cis-muconic semialdehyde (R05295, EC 1.13.11.2). Catalysed by catechol 2,3-dioxygenase: KTR40_11100.
* 2-Hydroxy-5-methyl-cis,cis-muconate <=> 2-Oxo-5-methyl-cis-muconate (R05389, EC 5.3.2.6). Catalysed by 4-oxalocrotonate tautomerase: KTR40_16450.
* 2-Oxo-5-methyl-cis-muconate => 2-Hydroxy-cis-hex-2,4-dienoate. 2-Oxo-5-methyl-cis-muconate <=> 2-Hydroxy-cis-hex-2,4-dienoate + CO2 (R05374, EC 4.1.1.77). Catalysed by 2-oxo-3-hexenedioate decarboxylase: KTR40_08350.
* Toluate => cis-1,2-Dihydroxy-4-methylcyclohexa-3,5-diene-1-carboxylate. Toluate + Oxygen + NADPH + H+ <=> cis-1,2-Dihydroxy-4-methylcyclohexa-3,5-diene-1-carboxylate + NADP+ (R05291, EC 1.14.12.-). Catalysed by benzoate/toluate 1,2-dioxygenase subunit alpha: benA; benzoate/toluate 1,2-dioxygenase subunit beta: benB.
* cis-1,2-Dihydroxy-4-methylcyclohexa-3,5-diene-1-carboxylate => 4-Methylcatechol. cis-1,2-Dihydroxy-4-methylcyclohexa-3,5-diene-1-carboxylate + NADP+ <=> 4-Methylcatechol + CO2 + NADPH + H+ (R05293, EC 1.3.1.67). Catalysed by dihydroxycyclohexadiene carboxylate dehydrogenase: KTR40_17835.
* 2,3-Dihydroxytoluene => 2-Hydroxy-6-keto-2,4-heptadienoate. 2,3-Dihydroxytoluene + Oxygen <=> 2-Hydroxy-6-keto-2,4-heptadienoate (R04089, EC 1.13.11.2). Catalysed by catechol 2,3-dioxygenase: KTR40_11100.

[Modules complete in this genome]
* Benzoate degradation, benzoate => catechol / methylbenzoate => methylcatechol (M00551)
